# Metabolic pathways - Lotus japonicus (part 5 of 16)
KEGG pathway lja01100
Organism: Lotus japonicus (Eukaryotes > Plants > Eudicots > Pea family)
Derived from the reference map by orthology, which does not show that the pathway is active here.

Tryptophan biosynthesis, chorismate => tryptophan (module M00023, complete in this genome):
2. Anthranilate <=> N-(5-Phospho-D-ribosyl)anthranilate. N-(5-Phospho-D-ribosyl)anthranilate + Diphosphate <=> Anthranilate + 5-Phospho-alpha-D-ribose 1-diphosphate (R01073, EC 2.4.2.18). Catalysed by anthranilate phosphoribosyltransferase: Lj1g3v0395770.1.
3. N-(5-Phospho-D-ribosyl)anthranilate <=> 1-(2-Carboxyphenylamino)-1-deoxy-D-ribulose 5-phosphate (R03509, EC 5.3.1.24). Catalysed by phosphoribosylanthranilate isomerase: Lj0g3v0127829.1, Lj6g3v0508400.1.
4. 1-(2-Carboxyphenylamino)-1-deoxy-D-ribulose 5-phosphate <=> Indoleglycerol phosphate. 1-(2-Carboxyphenylamino)-1-deoxy-D-ribulose 5-phosphate <=> Indoleglycerol phosphate + CO2 + H2O (R03508, EC 4.1.1.48). Catalysed by indole-3-glycerol phosphate synthase: 130733524, Lj2g3v2843800.1.
5. Indoleglycerol phosphate <=> L-Tryptophan. L-Serine + Indoleglycerol phosphate <=> L-Tryptophan + D-Glyceraldehyde 3-phosphate + H2O (R02722, EC 4.2.1.20). Catalysed by tryptophan synthase alpha chain: 130730574, Lj1g3v4450430.1; tryptophan synthase beta chain: Lj0g3v0362709.1, Lj6g3v0896480.1; tryptophan synthase beta chain: 130737606, Lj3g3v2780540.1.

Ornithine biosynthesis, glutamate => ornithine (module M00028, complete in this genome):
1. L-Glutamate <=> N-Acetyl-L-glutamate. Acetyl-CoA + L-Glutamate <=> CoA + N-Acetyl-L-glutamate (R00259, EC 2.3.1.1). Catalysed by glutamate N-acetyltransferase / amino-acid N-acetyltransferase: 130717205, Lj1g3v4554430.1; amino-acid N-acetyltransferase: 130740929, Lj2g3v1979710.1, Lj4g3v0755920.1.
2. N-Acetyl-L-glutamate <=> N-Acetyl-L-glutamate 5-phosphate. ATP + N-Acetyl-L-glutamate <=> ADP + N-Acetyl-L-glutamate 5-phosphate (R02649, EC 2.7.2.8). Catalysed by acetylglutamate kinase: 130727456, Lj1g3v1943870.1.
3. N-Acetyl-L-glutamate 5-phosphate <=> N-Acetyl-L-glutamate 5-semialdehyde. N-Acetyl-L-glutamate 5-semialdehyde + Orthophosphate + NADP+ <=> N-Acetyl-L-glutamate 5-phosphate + NADPH + H+ (R03443, EC 1.2.1.38). Catalysed by N-acetyl-gamma-glutamyl-phosphate reductase: 130737412, Lj0g3v0150039.1.
4. N-Acetyl-L-glutamate 5-semialdehyde <=> N-Acetylornithine. N-Acetylornithine + 2-Oxoglutarate <=> N-Acetyl-L-glutamate 5-semialdehyde + L-Glutamate (R02283, EC 2.6.1.11). Catalysed by acetylornithine aminotransferase: Lj0g3v0182009.1, Lj3g3v0599580.1.
5. N-Acetylornithine <=> L-Ornithine. N-Acetylornithine + H2O <=> Acetate + L-Ornithine (R00669, EC 3.5.1.14, 3.5.1.16). Catalysed by acetylornithine deacetylase: 130740959, Lj2g3v1984730.1, Lj2g3v1984730.2; aminoacylase: Lj0g3v0037669.1, Lj0g3v0313609.1, Lj0g3v0313609.2, Lj0g3v0313609.3. Alternatively: N-Acetylornithine + L-Glutamate <=> L-Ornithine + N-Acetyl-L-glutamate (R02282, EC 2.3.1.35). Catalysed by glutamate N-acetyltransferase / amino-acid N-acetyltransferase: 130717205, Lj1g3v4554430.1.

Pyrimidine degradation, uracil => beta-alanine, thymine => 3-aminoisobutanoate (module M00046, complete in this genome):
1. Uracil <=> 5,6-Dihydrouracil. 5,6-Dihydrouracil + NADP+ <=> Uracil + NADPH + H+ (R00978, EC 1.3.1.2). Catalysed by dihydropyrimidine dehydrogenase (NADP+): 130738743, Lj2g3v0658080.1, Lj2g3v0658080.2.
2. 5,6-Dihydrouracil <=> 3-Ureidopropionate. 5,6-Dihydrouracil + H2O <=> 3-Ureidopropionate (R02269, EC 3.5.2.2). Catalysed by dihydropyrimidinase: Lj2g3v3021710.1, Lj2g3v3022760.1.
3. 3-Ureidopropionate <=> beta-Alanine. 3-Ureidopropionate + H2O <=> beta-Alanine + CO2 + Ammonia (R00905, EC 3.5.1.6). Catalysed by beta-ureidopropionase: 130714373, Lj4g3v0385850.1.
4. New starting compound: Thymine <=> (R)-5,6-Dihydrothymine. (R)-5,6-Dihydrothymine + NADP+ <=> Thymine + NADPH + H+ (R01415, EC 1.3.1.2). Catalysed by dihydropyrimidine dehydrogenase (NADP+): 130738743, Lj2g3v0658080.1, Lj2g3v0658080.2.
5. (R)-5,6-Dihydrothymine <=> (R)-3-Ureidoisobutyrate. (R)-5,6-Dihydrothymine + H2O <=> (R)-3-Ureidoisobutyrate (R03055, EC 3.5.2.2). Catalysed by dihydropyrimidinase: Lj2g3v3021710.1, Lj2g3v3022760.1.
6. (R)-3-Ureidoisobutyrate <=> (R)-3-Amino-2-methylpropanoate. (R)-3-Ureidoisobutyrate + H2O <=> (R)-3-Amino-2-methylpropanoate + CO2 + Ammonia (R04666, EC 3.5.1.6). Catalysed by beta-ureidopropionase: 130714373, Lj4g3v0385850.1.

Glyoxylate cycle (module M00012, complete in this genome):
1. Acetyl-CoA + Oxaloacetate <=> Citrate. Reaction R00351 (Lj2g3v3110960.1, Lj3g3v0929270.1, Lj6g3v0922180.1, Lj6g3v0925820.1), as in step 1 of module M00009.
2. Citrate <=> cis-Aconitate. Reaction R01325 (Lj0g3v0293229.1, Lj0g3v0329499.2, Lj0g3v0329499.4, Lj3g3v2905120.2, Lj3g3v2905120.3), as in step 2 of module M00009.
3. cis-Aconitate <=> Isocitrate. Reaction R01900 (Lj0g3v0293229.1, Lj0g3v0329499.2, Lj0g3v0329499.4, Lj3g3v2905120.2, Lj3g3v2905120.3), as in step 2 of module M00009.
4. Isocitrate <=> Glyoxylate. Isocitrate <=> Succinate + Glyoxylate (R00479, EC 4.1.3.1). Catalysed by isocitrate/methylisocitrate lyase: 130742948, Lj3g3v2901840.1.
5. Acetyl-CoA + Glyoxylate <=> (S)-Malate. (S)-Malate + CoA <=> Acetyl-CoA + H2O + Glyoxylate (R00472, EC 2.3.3.9). Catalysed by malate synthase: 130716011, Lj4g3v1388820.1.
6. (S)-Malate <=> Oxaloacetate. Reaction R00342 (130720578, 130722619, 130747974, Lj3g3v3752070.2, Lj5g3v1201280.1, Lj6g3v0028890.1, 130710463, 130710954, 130740949, 130749084, Lj0g3v0169339.1, Lj0g3v0292959.1, Lj2g3v1984320.1, Lj3g3v0428550.1, Lj3g3v0428550.2, Lj3g3v0428550.3, Lj4g3v1635340.1), as in step 10 of module M00009.

C4-dicarboxylic acid cycle, NAD - malic enzyme type (module M00171, complete in this genome):
1. Phosphoenolpyruvate <=> Oxaloacetate. Orthophosphate + Oxaloacetate <=> H2O + Phosphoenolpyruvate + CO2 (R00345, EC 4.1.1.31). Catalysed by phosphoenolpyruvate carboxylase: 130717831, 130739612, 130742533, 130745877, 130748280, Lj0g3v0082729.1, Lj0g3v0165109.1, Lj0g3v0165109.2, Lj0g3v0198289.1, Lj3g3v0428380.1, Lj3g3v0428390.1, Lj3g3v1061390.1, Lj5g3v1792310.2.
2. Oxaloacetate <=> L-Aspartate. L-Aspartate + 2-Oxoglutarate <=> Oxaloacetate + L-Glutamate (R00355, EC 2.6.1.1). Catalysed by aspartate aminotransferase, chloroplastic: 130717905, Lj5g3v0527640.1; aspartate aminotransferase, cytoplasmic: 130727538, Lj1g3v2050900.1; aspartate aminotransferase, mitochondrial: 130742825, Lj3g3v1517550.1, Lj3g3v1517550.2.
3. L-Aspartate <=> Oxaloacetate. Reaction R00355 (130717905, Lj5g3v0527640.1, 130727538, Lj1g3v2050900.1, 130742825, Lj3g3v1517550.1, Lj3g3v1517550.2), as in step 2 of module M00171.
4. Oxaloacetate <=> (S)-Malate. Reaction R00342 (130720578, 130722619, 130747974, Lj3g3v3752070.2, Lj5g3v1201280.1, Lj6g3v0028890.1, 130710463, 130710954, 130740949, 130749084, Lj0g3v0169339.1, Lj0g3v0292959.1, Lj2g3v1984320.1, Lj3g3v0428550.1, Lj3g3v0428550.2, Lj3g3v0428550.3, Lj4g3v1635340.1), as in step 10 of module M00009.
5. (S)-Malate <=> Pyruvate. (S)-Malate + NAD+ <=> Pyruvate + CO2 + NADH + H+ (R00214, EC 1.1.1.39). Catalysed by malate dehydrogenase (decarboxylating): 130746056, 130749286, Lj3g3v0618140.1, Lj3g3v0618140.2.
6. Pyruvate <=> L-Alanine. L-Alanine + 2-Oxoglutarate <=> Pyruvate + L-Glutamate (R00258, EC 2.6.1.2). Catalysed by alanine transaminase: 130746393, 130746396, Lj3g3v2575550.1, Lj3g3v2575550.2, Lj3g3v2575550.3; glutamate--glyoxylate aminotransferase: 130740047, Lj2g3v1415440.1, Lj2g3v1415440.2, Lj2g3v1415440.3.
7. L-Alanine <=> Pyruvate. Reaction R00258 (130746393, 130746396, Lj3g3v2575550.1, Lj3g3v2575550.2, Lj3g3v2575550.3, 130740047, Lj2g3v1415440.1, Lj2g3v1415440.2, Lj2g3v1415440.3), as in step 6 of module M00171.
8. Pyruvate <=> Phosphoenolpyruvate. ATP + Pyruvate + Orthophosphate <=> AMP + Phosphoenolpyruvate + Diphosphate (R00206, EC 2.7.9.1). Catalysed by pyruvate, orthophosphate dikinase: 130711422, Lj4g3v2375070.1.

Pyrimidine deoxyribonucleotide biosynthesis, UDP => dTTP (module M00938, complete in this genome):
1. UDP <=> dUDP. Reaction R02018 (Lj1g3v1222710.1, Lj4g3v2775590.1, Lj0g3v0056169.1, Lj0g3v0328799.1, Lj1g3v3631770.1, Lj1g3v3835520.1, Lj4g3v2379450.1), as in step 7 of module M00053.
2. dUDP <=> dUTP. Reaction R02331 (Lj0g3v0046959.1, Lj0g3v0315449.1, Lj2g3v2088270.1, Lj4g3v1389120.1, Lj4g3v3003910.1), as in step 8 of module M00053.
3. dUTP <=> dUMP. dUTP + H2O <=> dUMP + Diphosphate (R02100, EC 3.6.1.23). Catalysed by dUTP diphosphatase: Lj0g3v0209179.1, Lj0g3v0209179.2, Lj1g3v2157670.1.
4. dUMP <=> dTMP. dUMP + 5,10-Methylenetetrahydrofolate <=> Dihydrofolate + dTMP (R02101, EC 2.1.1.45). Catalysed by dihydrofolate reductase / thymidylate synthase: Lj1g3v3381400.1, Lj1g3v3381400.2, Lj3g3v3363560.1.
5. dTMP <=> dTDP. ATP + dTMP <=> ADP + dTDP (R02094, EC 2.7.4.9). Catalysed by dTMP kinase: 130719332, Lj0g3v0036419.1, Lj1g3v0886550.1, Lj5g3v1359430.1.
6. dTDP <=> dTTP. ATP + dTDP <=> ADP + dTTP (R02093, EC 2.7.4.6). Catalysed by nucleoside-diphosphate kinase: Lj0g3v0046959.1, Lj0g3v0315449.1, Lj2g3v2088270.1, Lj4g3v1389120.1, Lj4g3v3003910.1.

Thiamine biosynthesis, plants, AIR (+ NAD+) => TMP/thiamine/TPP (module M00897, complete in this genome):
1. Glycine + NAD+ <=> ADP-5-ethyl-4-methylthiazole-2-carboxylate. NAD+ + Glycine + [Protein]-L-cysteine <=> ADP-5-ethyl-4-methylthiazole-2-carboxylate + Nicotinamide + [Protein]-dehydroalanine + 3 H2O (R10685, EC 2.4.2.60). Catalysed by cysteine-dependent adenosine diphosphate thiazole synthase: Lj3g3v1010900.1, Lj5g3v2060670.1.
2. ADP-5-ethyl-4-methylthiazole-2-carboxylate <=> 2-(2-Carboxy-4-methylthiazol-5-yl)ethyl phosphate. Reaction R10711. No gene is listed for this step.
3. New starting compound: Aminoimidazole ribotide <=> 4-Amino-2-methyl-5-(phosphooxymethyl)pyrimidine. Aminoimidazole ribotide + S-Adenosyl-L-methionine <=> 4-Amino-2-methyl-5-(phosphooxymethyl)pyrimidine + 5'-Deoxyadenosine + L-Methionine + Formate + CO (R03472, EC 4.1.99.17). Catalysed by phosphomethylpyrimidine synthase: 130722497, Lj6g3v0609710.1.
4. 4-Amino-2-methyl-5-(phosphooxymethyl)pyrimidine <=> 4-Amino-5-hydroxymethyl-2-methylpyrimidine diphosphate. ATP + 4-Amino-2-methyl-5-(phosphooxymethyl)pyrimidine <=> ADP + 4-Amino-5-hydroxymethyl-2-methylpyrimidine diphosphate (R04509, EC 2.7.4.7). Catalysed by hydroxymethylpyrimidine kinase / phosphomethylpyrimidine kinase / thiamine-phosphate diphosphorylase: 130722205, Lj4g3v2692420.1.
5. 4-Amino-5-hydroxymethyl-2-methylpyrimidine diphosphate + 2-(2-Carboxy-4-methylthiazol-5-yl)ethyl phosphate <=> Thiamin monophosphate. 4-Amino-5-hydroxymethyl-2-methylpyrimidine diphosphate + 2-(2-Carboxy-4-methylthiazol-5-yl)ethyl phosphate <=> Thiamin monophosphate + Diphosphate + CO2 (R10712, EC 2.5.1.3). Catalysed by hydroxymethylpyrimidine kinase / phosphomethylpyrimidine kinase / thiamine-phosphate diphosphorylase: 130722205, Lj4g3v2692420.1.
6. Thiamin monophosphate <=> Thiamine. Thiamin monophosphate + H2O <=> Thiamine + Orthophosphate (R02135, EC 3.1.3.100). Catalysed by ribosome biogenesis GTPase / thiamine phosphate phosphatase: 130748333, Lj3g3v0950580.1; thiamine phosphate phosphatase / amino-HMP aminohydrolase: 130717020, Lj5g3v1359450.1.
7. Thiamine <=> Thiamin diphosphate. ATP + Thiamine <=> AMP + Thiamin diphosphate (R00619, EC 2.7.6.2). Catalysed by thiamine pyrophosphokinase: 130731116, Lj0g3v0341049.2, Lj1g3v4899030.1, Lj1g3v4899030.2.

Guanine ribonucleotide biosynthesis, IMP => GDP,GTP (module M00050, complete in this genome):
1. IMP <=> Xanthosine 5'-phosphate. IMP + NAD+ + H2O <=> Xanthosine 5'-phosphate + NADH + H+ (R01130, EC 1.1.1.205). Catalysed by IMP dehydrogenase: 130746748, Lj3g3v2769390.1.
2. Xanthosine 5'-phosphate <=> GMP. ATP + Xanthosine 5'-phosphate + Ammonia <=> AMP + Diphosphate + GMP (R01230, EC 6.3.5.2). Catalysed by GMP synthase (glutamine-hydrolysing): 130713956, Lj4g3v2963440.1. Alternatively: ATP + Xanthosine 5'-phosphate + L-Glutamine + H2O <=> AMP + Diphosphate + GMP + L-Glutamate (R01231, EC 6.3.5.2). Catalysed by GMP synthase (glutamine-hydrolysing): 130713956, Lj4g3v2963440.1.
3. GMP <=> GDP. ATP + GMP <=> ADP + GDP (R00332, EC 2.7.4.8). Catalysed by guanylate kinase: Lj1g3v4274410.1, Lj1g3v4274410.2, Lj5g3v0890630.1, Lj5g3v0890630.2, Lj6g3v1887740.1.
4. GDP <=> GTP. ATP + GDP <=> ADP + GTP (R00330, EC 2.7.4.6). Catalysed by nucleoside-diphosphate kinase: Lj0g3v0046959.1, Lj0g3v0315449.1, Lj2g3v2088270.1, Lj4g3v1389120.1, Lj4g3v3003910.1.

Pyrimidine ribonucleotide biosynthesis, UMP => UDP/UTP,CDP/CTP (module M00052, complete in this genome):
1. UMP <=> UDP. ATP + UMP <=> ADP + UDP (R00158, EC 2.7.4.14, 2.7.4.22). Catalysed by uridylate kinase: 130715546, Lj1g3v1290360.1, Lj4g3v2754210.1; UMP-CMP kinase: Lj3g3v0618170.1, Lj3g3v3751960.1, Lj3g3v3751960.2, Lj3g3v3751960.3.
2. UDP <=> UTP. ATP + UDP <=> ADP + UTP (R00156, EC 2.7.4.6). Catalysed by nucleoside-diphosphate kinase: Lj0g3v0046959.1, Lj0g3v0315449.1, Lj2g3v2088270.1, Lj4g3v1389120.1, Lj4g3v3003910.1.
3. UTP <=> CTP. ATP + UTP + Ammonia <=> ADP + Orthophosphate + CTP (R00571, EC 6.3.4.2). Catalysed by CTP synthase: Lj0g3v0281729.1, Lj0g3v0332949.1, Lj3g3v0937760.1, Lj5g3v1601850.1, Lj5g3v1601850.2, Lj5g3v1601850.3. Alternatively: ATP + UTP + L-Glutamine + H2O <=> ADP + Orthophosphate + CTP + L-Glutamate (R00573, EC 6.3.4.2). Catalysed by CTP synthase: Lj0g3v0281729.1, Lj0g3v0332949.1, Lj3g3v0937760.1, Lj5g3v1601850.1, Lj5g3v1601850.2, Lj5g3v1601850.3.
4. CTP <=> CDP. ATP + CDP <=> ADP + CTP (R00570, EC 2.7.4.6). Catalysed by nucleoside-diphosphate kinase: Lj0g3v0046959.1, Lj0g3v0315449.1, Lj2g3v2088270.1, Lj4g3v1389120.1, Lj4g3v3003910.1.

Flavanone biosynthesis, phenylalanine => naringenin (module M00137, complete in this genome):
1. L-Phenylalanine <=> trans-Cinnamate. Reaction R00697 (130717860, 130718501, 130720363, 130723397, 130730345, 130730346, 130730347, 130730350, 130730351, 130730352, 130732864, 130742692, 130748139, Lj0g3v0121549.1, Lj0g3v0350889.1, Lj1g3v4590760.1, Lj1g3v4590760.2, Lj1g3v4590760.3, Lj1g3v4590770.1, Lj1g3v4590840.1, Lj1g3v4590850.1, Lj1g3v4590850.2, Lj2g3v3339740.1, Lj3g3v0602620.1, Lj3g3v0602630.1, Lj3g3v0602630.2, Lj5g3v0659760.1, Lj5g3v1811400.1), as in step 1 of module M00039.
2. trans-Cinnamate <=> 4-Coumarate. Reaction R02253 (130717028, 130717495, 130722603, 130733867, Lj0g3v0153609.1, Lj0g3v0343649.1, Lj5g3v2166250.1, Lj5g3v2216160.1, Lj6g3v0351660.1), as in step 2 of module M00039.
3. 4-Coumarate <=> p-Coumaroyl-CoA. Reaction R01616 (130710387, 130723893, 130730519, 130740209, 130741334, 130744423, 130745665, 130747132, 130747831, Lj0g3v0306889.1, Lj0g3v0344549.1, Lj0g3v0344559.1, Lj1g3v0129860.1, Lj2g3v1536270.1, Lj2g3v2125730.1, Lj3g3v1113010.1, Lj3g3v2040010.1, Lj3g3v3056700.1, Lj4g3v2093610.2, Lj6g3v0750030.1), as in step 4 of module M00039.
4. p-Coumaroyl-CoA <=> Naringenin chalcone. p-Coumaroyl-CoA + 3 Malonyl-CoA <=> Naringenin chalcone + 4 CoA + 3 CO2 (R01613, EC 2.3.1.74). Catalysed by chalcone synthase: Lj0g3v0107259.1, Lj0g3v0129339.1, Lj1g3v0116650.1, Lj1g3v0116650.2, Lj1g3v0898770.1, Lj1g3v2626180.1, Lj1g3v2626190.1, Lj1g3v2626200.1, Lj1g3v2626210.1, Lj1g3v3918040.1, Lj1g3v3918050.1, Lj2g3v2124310.1, Lj2g3v2124320.1, Lj2g3v2124320.2, Lj4g3v2574990.1, Lj6g3v0933570.1.
5. Naringenin chalcone <=> Naringenin. Naringenin <=> Naringenin chalcone (R02446, EC 5.5.1.6). Catalysed by chalcone isomerase: Lj1g3v1168690.1, Lj5g3v2288860.1, Lj5g3v2288870.1, Lj5g3v2288880.1, Lj5g3v2288890.1, Lj5g3v2288900.1, Lj5g3v2288910.1.

Tyrosine degradation, tyrosine => homogentisate (module M00044, complete in this genome):
1. L-Tyrosine <=> 3-(4-Hydroxyphenyl)pyruvate. L-Tyrosine + 2-Oxoglutarate <=> 3-(4-Hydroxyphenyl)pyruvate + L-Glutamate (R00734, EC 2.6.1.1, 2.6.1.5, 2.6.1.9). Catalysed by aspartate aminotransferase, chloroplastic: 130717905, Lj5g3v0527640.1; tyrosine aminotransferase: 130748625, Lj3g3v0428970.1; histidinol-phosphate aminotransferase: 130741292, Lj2g3v2114150.1; aspartate aminotransferase, cytoplasmic: 130727538, Lj1g3v2050900.1; aspartate aminotransferase, mitochondrial: 130742825, Lj3g3v1517550.1, Lj3g3v1517550.2; bifunctional aspartate aminotransferase and glutamate/aspartate-prephenate aminotransferase: Lj4g3v2819890.1, Lj6g3v0527170.1.
2. 3-(4-Hydroxyphenyl)pyruvate <=> Homogentisate. 3-(4-Hydroxyphenyl)pyruvate + Oxygen <=> Homogentisate + CO2 (R02521, EC 1.13.11.27). Catalysed by 4-hydroxyphenylpyruvate dioxygenase: Lj0g3v0141879.1.
3. Homogentisate <=> 4-Maleylacetoacetate. Homogentisate + Oxygen <=> 4-Maleylacetoacetate (R02519, EC 1.13.11.5). Catalysed by homogentisate 1,2-dioxygenase: 130748272, Lj3g3v0428820.1, Lj3g3v0428820.2.
4. 4-Maleylacetoacetate <=> 4-Fumarylacetoacetate (R03181, EC 5.2.1.2). Catalysed by maleylacetoacetate isomerase: 130710359, Lj4g3v0083870.1, Lj4g3v0083870.2.
5. 4-Fumarylacetoacetate <=> Acetoacetate + Fumarate. Acetoacetate + Fumarate <=> 4-Fumarylacetoacetate + H2O (R01364, EC 3.7.1.2). Catalysed by fumarylacetoacetase: 130723905, Lj6g3v1766600.1.

NAD biosynthesis, aspartate => quinolinate => NAD (module M00115, complete in this genome):
1. L-Aspartate <=> Iminoaspartate. L-Aspartate + Oxygen <=> Iminoaspartate + Hydrogen peroxide (R00481, EC 1.4.3.16). Catalysed by L-aspartate oxidase: 130739225, Lj2g3v1012870.2, Lj2g3v1012880.1.
2. Iminoaspartate <=> Quinolinate. Quinolinate + 2 H2O + Orthophosphate <=> Iminoaspartate + Glycerone phosphate (R04292, EC 2.5.1.72). Catalysed by quinolinate synthase: 130715200, Lj4g3v1414240.1.
3. Quinolinate <=> Nicotinate D-ribonucleotide. Nicotinate D-ribonucleotide + Diphosphate + CO2 <=> Quinolinate + 5-Phospho-alpha-D-ribose 1-diphosphate (R03348, EC 2.4.2.19). Catalysed by nicotinate-nucleotide pyrophosphorylase (carboxylating): 130737627, Lj0g3v0143669.1.
4. Nicotinate D-ribonucleotide <=> Deamino-NAD+. ATP + Nicotinate D-ribonucleotide <=> Diphosphate + Deamino-NAD+ (R03005, EC 2.7.7.1, 2.7.7.18). Catalysed by nicotinamide mononucleotide adenylyltransferase: 130732989, Lj0g3v0068519.1, Lj0g3v0068519.2, Lj0g3v0068519.3, Lj0g3v0292869.1, Lj0g3v0292869.2, Lj2g3v3292420.2.
5. Deamino-NAD+ <=> NAD+. ATP + Deamino-NAD+ + L-Glutamine + H2O <=> AMP + Diphosphate + NAD+ + L-Glutamate (R00257, EC 6.3.5.1). Catalysed by NAD+ synthase (glutamine-hydrolysing): Lj4g3v3014500.1, Lj4g3v3014500.2.

Coenzyme A biosynthesis, pantothenate => CoA (module M00120, complete in this genome):
1. Pantothenate <=> D-4'-Phosphopantothenate. ATP + Pantothenate <=> ADP + D-4'-Phosphopantothenate (R03018, EC 2.7.1.33). Catalysed by type II pantothenate kinase: 130711492, Lj0g3v0033919.1, Lj0g3v0135599.1, Lj0g3v0326819.1.
2. D-4'-Phosphopantothenate <=> (R)-4'-Phosphopantothenoyl-L-cysteine. ATP + D-4'-Phosphopantothenate + L-Cysteine <=> AMP + Diphosphate + (R)-4'-Phosphopantothenoyl-L-cysteine (R04230, EC 6.3.2.51). Catalysed by phosphopantothenate---cysteine ligase (ATP): 130734159, Lj1g3v0726950.1, Lj1g3v0726950.2.
3. (R)-4'-Phosphopantothenoyl-L-cysteine <=> Pantetheine 4'-phosphate. (R)-4'-Phosphopantothenoyl-L-cysteine <=> Pantetheine 4'-phosphate + CO2 (R03269, EC 4.1.1.36). Catalysed by phosphopantothenoylcysteine decarboxylase: Lj0g3v0325939.1.
4. Pantetheine 4'-phosphate <=> Dephospho-CoA. ATP + Pantetheine 4'-phosphate <=> Diphosphate + Dephospho-CoA (R03035, EC 2.7.7.3). Catalysed by pantetheine-phosphate adenylyltransferase: 130737218, Lj2g3v1734760.1.
5. Dephospho-CoA <=> CoA. ATP + Dephospho-CoA <=> ADP + CoA (R00130, EC 2.7.1.24). Catalysed by dephospho-CoA kinase: 130731126, Lj1g3v4901130.1, Lj1g3v4901130.2.

Biotin biosynthesis, pimeloyl-ACP/CoA => biotin (module M00123, complete in this genome):
1. Pimeloyl-[acyl-carrier protein] <=> 8-Amino-7-oxononanoate. Pimeloyl-[acyl-carrier protein] + L-Alanine <=> 8-Amino-7-oxononanoate + Acyl-carrier protein + CO2 (R10124, EC 2.3.1.47). Catalysed by 8-amino-7-oxononanoate synthase: Lj0g3v0016659.1, Lj0g3v0209349.1, Lj0g3v0209349.2, Lj0g3v0209349.3, Lj3g3v0807810.1, Lj3g3v0807810.2, Lj3g3v0807810.3, Lj3g3v0807810.4, Lj3g3v3430110.1, Lj3g3v3430110.2, Lj3g3v3430110.3.
2. New starting compound: Pimeloyl-CoA <=> 8-Amino-7-oxononanoate. Pimeloyl-CoA + L-Alanine <=> 8-Amino-7-oxononanoate + CoA + CO2 (R03210, EC 2.3.1.47). Catalysed by 8-amino-7-oxononanoate synthase: Lj0g3v0016659.1, Lj0g3v0209349.1, Lj0g3v0209349.2, Lj0g3v0209349.3, Lj3g3v0807810.1, Lj3g3v0807810.2, Lj3g3v0807810.3, Lj3g3v0807810.4, Lj3g3v3430110.1, Lj3g3v3430110.2, Lj3g3v3430110.3.
3. 8-Amino-7-oxononanoate <=> 7,8-Diaminononanoate. S-Adenosyl-L-methionine + 8-Amino-7-oxononanoate <=> S-Adenosyl-4-methylthio-2-oxobutanoate + 7,8-Diaminononanoate (R03231, EC 2.6.1.62). Catalysed by bifunctional dethiobiotin synthetase / spermidine---8-amino-7-oxononanoate transaminase: 130710295, Lj4g3v2081410.1, Lj4g3v2081410.2, Lj4g3v2081410.3.
4. 7,8-Diaminononanoate <=> Dethiobiotin. ATP + 7,8-Diaminononanoate + CO2 <=> ADP + Orthophosphate + Dethiobiotin (R03182, EC 6.3.3.3). Catalysed by bifunctional dethiobiotin synthetase / spermidine---8-amino-7-oxononanoate transaminase: 130710295, Lj4g3v2081410.1, Lj4g3v2081410.2, Lj4g3v2081410.3.
5. Dethiobiotin <=> Biotin. Dethiobiotin + Sulfur donor + 2 S-Adenosyl-L-methionine + 2 e- + 2 H+ <=> Biotin + 2 L-Methionine + 2 5'-Deoxyadenosine (R01078, EC 2.8.1.6). Catalysed by biotin synthase: 130747758, Lj3g3v3599460.1.

Sphingosine biosynthesis (module M00099, complete in this genome):
1. Palmitoyl-CoA <=> 3-Dehydrosphinganine. Palmitoyl-CoA + L-Serine <=> 3-Dehydrosphinganine + CoA + CO2 (R01281, EC 2.3.1.50). Catalysed by serine palmitoyltransferase: 130717314, Lj0g3v0091189.1, Lj0g3v0091199.1, Lj0g3v0266309.1, Lj5g3v0290740.1.
2. 3-Dehydrosphinganine <=> Sphinganine. Sphinganine + NADP+ <=> 3-Dehydrosphinganine + NADPH + H+ (R02978, EC 1.1.1.102). Catalysed by 3-dehydrosphinganine reductase: 130722992, Lj6g3v1880120.2.
3. Sphinganine <=> Dihydroceramide. Acyl-CoA + Sphinganine <=> CoA + Dihydroceramide (R06517, EC 2.3.1.291). Catalysed by ceramide synthase: 130715131.
4. Dihydroceramide <=> N-Acylsphingosine. Dihydroceramide + 2 Ferrocytochrome b5 + Oxygen + 2 H+ <=> N-Acylsphingosine + 2 Ferricytochrome b5 + 2 H2O (R06519, EC 1.14.19.17). Catalysed by sphingolipid 4-desaturase/C4-monooxygenase: 130722271, Lj6g3v2043190.1.
5. N-Acylsphingosine <=> Sphingosine. N-Acylsphingosine + H2O <=> Fatty acid + Sphingosine (R01494, EC 3.5.1.23). Catalysed by neutral ceramidase: Lj0g3v0208009.1, Lj0g3v0212329.1, Lj0g3v0212329.2, Lj2g3v3336140.1, Lj6g3v0635260.1, Lj6g3v0635260.2.

N-glycan precursor trimming (module M00073, complete in this genome):
1. (Glc)3 (GlcNAc)2 (Man)9 (Asn)1 <=> (Glc)2 (GlcNAc)2 (Man)9 (Asn)1. H2O + G00009 <=> beta-D-Glucose + G00171 (R05979, EC 3.2.1.106). Catalysed by mannosyl-oligosaccharide glucosidase: 130711264, Lj4g3v2539160.1, Lj4g3v2949800.1.
2. (Glc)2 (GlcNAc)2 (Man)9 (Asn)1 <=> (Glc)1 (GlcNAc)2 (Man)9 (Asn)1. H2O + G00171 <=> D-Glucose + G00010 (R05980, EC 3.2.1.207). Catalysed by mannosyl-oligosaccharide alpha-1,3-glucosidase: 130713981.
3. (Glc)1 (GlcNAc)2 (Man)9 (Asn)1 <=> (GlcNAc)2 (Man)9 (Asn)1. H2O + G00010 <=> D-Glucose + G00011 (R05981, EC 3.2.1.207). Catalysed by mannosyl-oligosaccharide alpha-1,3-glucosidase: 130713981.
4. (GlcNAc)2 (Man)9 (Asn)1 <=> (GlcNAc)2 (Man)8 (Asn)1. H2O + G00011 <=> D-Mannose + G10694 (R06722, EC 3.2.1.209). Catalysed by endoplasmic reticulum Man9GlcNAc2 1,2-alpha-mannosidase: 130722204, Lj6g3v1934090.1.
5. (GlcNAc)2 (Man)8 (Asn)1 <=> (GlcNAc)2 (Man)5 (Asn)1. G10694 + 3 H2O <=> G00012 + 3 D-Mannose (R12479, EC 3.2.1.113). Catalysed by mannosyl-oligosaccharide alpha-1,2-mannosidase: 130715612, 130745689, Lj3g3v2055490.1, Lj4g3v1983210.2, Lj4g3v2139300.1, Lj6g3v1318420.1.

Glycogen biosynthesis, glucose-1P => glycogen/starch (module M00854, complete in this genome):
1. D-Glucose 1-phosphate <=> UDP-glucose. UTP + D-Glucose 1-phosphate <=> Diphosphate + UDP-glucose (R00289, EC 2.7.7.64, 2.7.7.9). Catalysed by UTP--glucose-1-phosphate uridylyltransferase: Lj0g3v0055359.1, Lj1g3v3330240.1, Lj2g3v2512080.1; UDP-sugar pyrophosphorylase: 130739242, Lj0g3v0214629.1, Lj0g3v0214629.2; UTP---glucose-1-phosphate uridylyltransferase: 130722631, Lj6g3v0484070.1, Lj6g3v0484070.2.
2. UDP-glucose <=> Amylose. UDP-glucose + Amylose <=> UDP + Amylose (R00292, EC 2.4.1.242). Catalysed by granule-bound starch synthase: Lj3g3v2515230.1, Lj5g3v1262950.2.
3. From the substrate of step 1: D-Glucose 1-phosphate <=> ADP-glucose. ATP + D-Glucose 1-phosphate <=> Diphosphate + ADP-glucose (R00948, EC 2.7.7.27). Catalysed by glucose-1-phosphate adenylyltransferase: Lj0g3v0050689.1, Lj1g3v2126130.1, Lj1g3v3384550.1, Lj1g3v4819990.1, Lj1g3v4819990.2, Lj2g3v3337310.1, Lj3g3v3362020.1, Lj3g3v3362020.2, Lj4g3v2400900.1.
4. ADP-glucose <=> Amylose. ADP-glucose + Amylose <=> ADP + Amylose (R02421, EC 2.4.1.21, 2.4.1.242). Catalysed by starch synthase: Lj0g3v0048129.1, Lj1g3v2975950.1, Lj1g3v2975950.2, Lj2g3v0909570.1, Lj2g3v1058180.1, Lj2g3v1468340.1, Lj4g3v0151570.1, Lj4g3v0281070.1, Lj6g3v1874670.1; granule-bound starch synthase: Lj3g3v2515230.1, Lj5g3v1262950.2.
5. Amylose <=> Starch (R02110, EC 2.4.1.18). Catalysed by 1,4-alpha-glucan branching enzyme: Lj0g3v0276889.1, Lj0g3v0332909.1, Lj1g3v2294860.1, Lj1g3v4699750.1.

Molybdenum cofactor biosynthesis, GTP => molybdenum cofactor (module M00880, complete in this genome):
1. GTP <=> (8S)-3',8-Cyclo-7,8-dihydroguanosine 5'-triphosphate. GTP + S-Adenosyl-L-methionine + Reduced acceptor <=> (8S)-3',8-Cyclo-7,8-dihydroguanosine 5'-triphosphate + 5'-Deoxyadenosine + L-Methionine + Acceptor (R09394, EC 4.1.99.22). Catalysed by GTP 3',8-cyclase: 130748539, Lj3g3v0930300.1.
2. (8S)-3',8-Cyclo-7,8-dihydroguanosine 5'-triphosphate <=> Precursor Z. (8S)-3',8-Cyclo-7,8-dihydroguanosine 5'-triphosphate + H2O <=> Precursor Z + Diphosphate (R11372, EC 4.6.1.17). Catalysed by cyclic pyranopterin monophosphate synthase: 130717994, Lj5g3v2259650.2.
3. Precursor Z <=> Molybdopterin. Precursor Z + 2 Thiocarboxy-[sulfur-carrier protein] <=> Molybdopterin + 2 Sulfur-carrier protein (R09395, EC 2.8.1.12). Catalysed by molybdopterin synthase catalytic subunit: Lj0g3v0005949.1.
4. Molybdopterin <=> Adenylated molybdopterin. ATP + Molybdopterin <=> Diphosphate + Adenylated molybdopterin (R09726, EC 2.7.7.75). Catalysed by gephyrin: 130733405, Lj2g3v2926350.1, Lj2g3v2926350.3.
5. Adenylated molybdopterin <=> Molybdoenzyme molybdenum cofactor. Adenylated molybdopterin + Molybdate <=> Molybdoenzyme molybdenum cofactor + AMP + H2O (R09735, EC 2.10.1.1). Catalysed by gephyrin: 130733405, Lj2g3v2926350.1, Lj2g3v2926350.3.

Pterocarpan biosynthesis, daidzein => medicarpin (module M00942, complete in this genome):
1. Daidzein <=> Formononetin. Daidzein + S-Adenosyl-L-methionine <=> Formononetin + S-Adenosyl-L-homocysteine (R06564, EC 2.1.1.46, 2.1.1.212). Catalysed by 2,7,4'-trihydroxyisoflavanone 4'-O-methyltransferase / isoflavone 4'-O-methyltransferase: Lj4g3v0484930.1, Lj4g3v0485870.1.
2. Formononetin <=> 2'-Hydroxyformononetin. Formononetin + [Reduced NADPH---hemoprotein reductase] + Oxygen <=> 2'-Hydroxyformononetin + [Oxidized NADPH---hemoprotein reductase] + H2O (R06560, EC 1.14.14.89, 1.14.14.90). Catalysed by isoflavone/4'-methoxyisoflavone 2'-hydroxylase: Lj0g3v0281229.2, Lj2g3v1925640.1, Lj4g3v0189840.1, Lj4g3v0189850.1.
3. 2'-Hydroxyformononetin <=> (-)-Vestitone. 2'-Hydroxyformononetin + NADPH + H+ <=> (-)-Vestitone + NADP+ (R06562, EC 1.3.1.45). Catalysed by 2'-hydroxyisoflavone reductase: Lj2g3v1734650.1, Lj2g3v1734650.2.
4. (-)-Vestitone <=> 7,2'-Dihydroxy-4'-methoxy-isoflavanol. (-)-Vestitone + NADPH + H+ <=> 7,2'-Dihydroxy-4'-methoxy-isoflavanol + NADP+ (R07737, EC 1.1.1.348). Catalysed by vestitone reductase: Lj6g3v0294050.1.
5. 7,2'-Dihydroxy-4'-methoxy-isoflavanol <=> Medicarpin. 7,2'-Dihydroxy-4'-methoxy-isoflavanol <=> Medicarpin + H2O (R07738, EC 4.2.1.139). Catalysed by pterocarpan synthase: Lj1g3v4383290.1.

Adenine ribonucleotide biosynthesis, IMP => ADP,ATP (module M00049, complete in this genome):
1. IMP <=> N6-(1,2-Dicarboxyethyl)-AMP. GTP + IMP + L-Aspartate <=> GDP + Orthophosphate + N6-(1,2-Dicarboxyethyl)-AMP (R01135, EC 6.3.4.4). Catalysed by adenylosuccinate synthase: 130730657, 130737676, Lj0g3v0084469.1, Lj1g3v4287690.1, Lj4g3v1130590.1.
2. N6-(1,2-Dicarboxyethyl)-AMP <=> AMP. N6-(1,2-Dicarboxyethyl)-AMP <=> Fumarate + AMP (R01083, EC 4.3.2.2). Catalysed by adenylosuccinate lyase: 130733626, Lj1g3v4139420.1.
3. AMP <=> ADP. ATP + AMP <=> 2 ADP (R00127, EC 2.7.4.3). Catalysed by adenylate kinase: Lj0g3v0255589.1, Lj1g3v3834180.1, Lj1g3v4578890.1, Lj3g3v3752280.1, Lj4g3v1388650.1, Lj5g3v2133680.1; adenylate kinase: Lj1g3v0250200.1, Lj2g3v2986020.1, Lj2g3v2986020.2.
4. ADP <=> ATP. ATP + NDP <=> ADP + Nucleoside triphosphate (R00331, EC 2.7.4.6). Catalysed by nucleoside-diphosphate kinase: Lj0g3v0046959.1, Lj0g3v0315449.1, Lj2g3v2088270.1, Lj4g3v1389120.1, Lj4g3v3003910.1.

Abscisic acid biosynthesis, plants, 9'-cis-neoxanthin/9-cis-violaxanthin => abscisic acid (module M00372, complete in this genome):
1. 9'-cis-Neoxanthin <=> Xanthoxin. 9'-cis-Neoxanthin + Oxygen <=> Xanthoxin + C25-Allenic-apo-aldehyde (R06952, EC 1.13.11.51). Catalysed by 9-cis-epoxycarotenoid dioxygenase: Lj4g3v2467280.1.
2. New starting compound: 9-cis-Violaxanthin <=> Xanthoxin. 9-cis-Violaxanthin + Oxygen <=> Xanthoxin + C25-Epoxy-apo-aldehyde (R06953, EC 1.13.11.51). Catalysed by 9-cis-epoxycarotenoid dioxygenase: Lj4g3v2467280.1.
3. Xanthoxin <=> Abscisic aldehyde. Xanthoxin + NAD+ <=> Abscisic aldehyde + NADH + H+ (R06954, EC 1.1.1.288). Catalysed by xanthoxin dehydrogenase: 130749186, Lj0g3v0091119.1.
4. Abscisic aldehyde <=> Abscisate. Abscisic aldehyde + H2O + Oxygen <=> Abscisate + Hydrogen peroxide (R06957, EC 1.2.3.14). Catalysed by abscisic-aldehyde oxidase: Lj2g3v2925300.1, Lj2g3v2925300.2.

C4-dicarboxylic acid cycle, NADP - malic enzyme type (module M00172, complete in this genome):
1. Phosphoenolpyruvate <=> Oxaloacetate. Reaction R00345 (130717831, 130739612, 130742533, 130745877, 130748280, Lj0g3v0082729.1, Lj0g3v0165109.1, Lj0g3v0165109.2, Lj0g3v0198289.1, Lj3g3v0428380.1, Lj3g3v0428390.1, Lj3g3v1061390.1, Lj5g3v1792310.2), as in step 1 of module M00171.
2. Oxaloacetate <=> (S)-Malate. (S)-Malate + NADP+ <=> Oxaloacetate + NADPH + H+ (R00343, EC 1.1.1.82). Catalysed by malate dehydrogenase (NADP+): 130718596.
3. (S)-Malate <=> Pyruvate + CO2. (S)-Malate + NADP+ <=> Pyruvate + CO2 + NADPH + H+ (R00216, EC 1.1.1.40). Catalysed by malate dehydrogenase (oxaloacetate-decarboxylating)(NADP+): 130710116, 130727637, 130745963, 130748257, Lj1g3v2093260.1, Lj3g3v0276860.1, Lj3g3v2318030.1, Lj4g3v3045110.1.
4. Pyruvate <=> Phosphoenolpyruvate. Reaction R00206 (130711422, Lj4g3v2375070.1), as in step 8 of module M00171.
